KBase model GCF_000237995.1: Propanoate metabolism
Organism: Pediococcus claussenii ATCC BAA-344
5 reactions and 7 genes.
The model file names no subsystems; reactions are grouped by the subsystem or pathway that their identifiers have in BiGG, VMH, KEGG or MetaCyc, so a group may be only a fragment of its pathway.

1. Propane-1,2-diol hydro-lyase (rxn01709_c0), EC 4.2.1.28
   1,2-Propanediol -> H2O + Propanal  (cytosol)
   Genes: PECL_RS06640 or PECL_RS06630 or PECL_RS06635

2. propanoyl-CoA:formate C-propanoyltransferase (rxn04794_c0), EC 2.3.1.-, 2.3.1.54
   CoA + 2-Oxobutyrate <-> Formate + Propionyl-CoA  (cytosol)
   Genes: PECL_RS01135

3. propanoyl-CoA:phosphate propanoyltransferase (rxn00670_c0), EC 2.3.1.-, 2.3.1.222, 2.3.1.8
   Phosphate + Propionyl-CoA <-> CoA + Propionyl phosphate  (cytosol)
   Genes: PECL_RS02175

4. ATP:propanoate phosphotransferase (rxn00985_c0), EC 2.7.2.1, 2.7.2.15
   ATP + Propionate <-> ADP + Propionyl phosphate  (cytosol)
   Genes: PECL_RS02170 and PECL_RS06570

5. 1-aminocyclopropane-1-carboxylate aminohydrolase (isomerizing) (rxn00738_c0), EC 3.5.99.7, 4.1.99.4-
   NH3 + 2-Oxobutyrate -> H2O + 1-Aminocyclopropane-1-carboxylate  (cytosol)